One subsystem of 1382923.3 (emmamglass/PATHGENN), a genome-scale metabolic model of Helicobacter pylori oki154: 14 reactions and 15 genes.
The model file names no subsystems; reactions are grouped by the subsystem or pathway that their identifiers have in BiGG, VMH, KEGG or MetaCyc, so a group may be only a fragment of its pathway.
Identifiers like hpye:HPOKI154_01655 are KEGG genes, often of other species, which seem to stand in for this genome's matching genes.

1. (S)-4-Amino-5-oxopentanoate 4,5-aminomutase, EC 5.4.3.8
   L-Glutamate1-semialdehyde <-> 5-Aminolevulinate  (cytosol)
   Genes: hpye:HPOKI154_01655

2. 5-Aminolevulinate hydro-lyase(adding 5-aminolevulinate and, EC 4.2.1.24
   2 5-Aminolevulinate -> 2 H2O + H+ + Porphobilinogen  (cytosol)
   Genes: hpye:HPOKI154_00895

3. (4-[2-carboxyethyl]-3-[carboxymethyl]pyrrol-2-yl)methyltransferase (hydrolysing), EC 2.5.1.61, 4.3.1.8
   4 Porphobilinogen + H2O -> Hydroxymethylbilane + 4 NH3  (cytosol)
   Genes: hpye:HPOKI154_01305

4. Hydroxymethylbilane hydro-lyase(cyclizing), EC 4.2.1.75
   Hydroxymethylbilane <-> UroporphyrinogenIII + H2O  (cytosol)
   Genes: hpye:HPOKI154_06160

5. Uroporphyrinogen Iii Decarboxylase, EC 4.1.1.37
   4 H+ + UroporphyrinogenIII -> 4 CO2 + CoproporphyrinogenIII  (cytosol)
   Genes: hpye:HPOKI154_03100

6. Coproporphyrinogen-Iii:S-Adenosyl-L-Methionine Oxidoreductase(Decarboxylating), EC 1.3.98.3, 1.3.99.22
   CoproporphyrinogenIII + 2 S-Adenosyl-L-methionine <-> 2 L-Methionine + ProtoporphyrinogenIX + 2 5'-Deoxyadenosine + 2 CO2  (cytosol)
   Genes: hpye:HPOKI154_03400 or heb:U063_0121

7. Magnesium-protoporphyrin IX chelatase, EC 6.6.1.1
   Mg + Protoporphyrin + H2O + ATP <-> Mg-protoporphyrin IX + ADP + Phosphate + 3 H+  (cytosol)
   Genes: abri:DFR85_08545

8. Anaerobic Cobalt Chelatase, EC 4.99.1.3
   Co2+ + Sirohydrochlorin <-> Cobalt-precorrin 2 + 2 H+  (cytosol)
   Genes: kal:KALB_1452

9. Atp-Dependent Ferredoxin:Protochlorophyllide-A 7,8-Oxidoreductase, EC 1.18.-.-, 1.3.7.7
   Protochlorophyllide + H2O + ATP + H+ <-> Chlorophyllide + ADP + Phosphate  (cytosol)
   Genes: bro:BRAD285_5759

10. S-Adenosyl-L-Methionine:Cobalt-Precorrin-5B (C1)-Methyltransferase, EC 2.1.1.195
   Cobalt-precorrin 5B + S-Adenosyl-L-methionine <-> Cobalt-precorrin 6 + S-Adenosyl-homocysteine + H+  (cytosol)
   Genes: pth:PTH_0951 or fpra:CG447_11805

11. CobT, EC 2.4.2.21
   Dimethylbenzimidazole + Nicotinate ribonucleotide <-> alpha-Ribazole 5'-phosphate + H+ + Niacin  (cytosol)
   Genes: bpsa:BBU_1201

12. FCLT, EC 4.99.1.1
   Fe2+ + Protoporphyrin <-> Heme + 2 H+  (cytosol)
   Genes: hpye:HPOKI154_05360

13. RXN-10642, EC 4.1.1.37
   UroporphyrinogenI + 4 H+ -> CoproporphyrinogenI + 4 CO2  (cytosol)
   Genes: hpye:HPOKI154_03100

14. Ferroxidase, Iron Ii:Oxygen Oxidoreductase, EC 1.16.3.1
   O2 + 4 H+ + 4 Fe2+ <-> 4 fe3 + 2 H2O  (cytosol)
   Genes: saci:Sinac_7157

Subsystem: Porphyrin and chlorophyll metabolism